Fatty Acid Degradation in Helicobacter hepaticus ATCC 51449
Subsystem of EMBL GEMs Helicobacter hepaticus ATCC 51449, a genome-scale metabolic model of Helicobacter hepaticus ATCC 51449. It holds 3 reactions and 2 genes.
The model file names no subsystems; reactions are grouped by the subsystem or pathway that their identifiers have in BiGG, VMH, KEGG or MetaCyc, so a group may be only a fragment of its pathway.

- Crotonoyl-CoA + H+ + NADH -> Butanoyl-CoA + NAD+ in the cytosol. Acyl-CoA dehydrogenase (butanoyl-CoA) (EC 1.3.99.2), encoded by WP_011116353.1.
- H+ + Trans-Hex-2-enoyl-CoA + NADH -> Hexanoyl-CoA (n-C6:0CoA) + NAD+ in the cytosol. Acyl-CoA dehydrogenase (hexanoyl-CoA) (EC 1.3.1.44), encoded by WP_011116353.1.
- ATP + CoA + Tetradecanoate (n-C14:0) -> AMP + Diphosphate + Tetradecanoyl-CoA (n-C14:0CoA) in the cytosol. Fatty acid  CoA ligase  tetradecanoate, encoded by WP_011114934.1.